AGORA2 Streptococcus agalactiae MRI Z1 217: Alanine and aspartate metabolism
Organism: Streptococcus agalactiae MRI Z1 217
8 reactions and 8 genes.

reaction | equation | compartment | EC | gene rule | PMID
Alanine Racemase | L-alanine <-> D-alanine | cytosol | 5.1.1.1 | 1154880.3.2102.peg | -
D-alanine--D-alanine ligase (EC 6.3.2.4) | 2 D-alanine + ATP -> ADP + D-Alanyl-D-alanine + H+ + phosphate | cytosol | 6.3.2.4 | - | -
N-Acetyl-L-Aspartate Amidohydrolase | N-acetyl-L-aspartate(2-) + H2O -> Acetate + L-aspartate | cytosol | 3.5.1.15 | SAG0165_RS13550 | -
argininosuccinate synthase, reversible | L-aspartate + ATP + L-citrulline <-> AMP + N(omega)-(L-Arginino)succinate + H+ + Diphosphate | cytosol | 6.3.4.5 | 1154880.3.1199_23.peg | -
Argininosuccinate Lyase | N(omega)-(L-Arginino)succinate <-> L-arginine + Fumarate | cytosol | 4.3.2.1 | 1154880.3.1200_26.peg or 1154880.3.597_25.peg | -
asparagine synthetase | L-aspartate + ATP + Ammonium -> AMP + L-asparagine + H+ + Diphosphate | cytosol | 6.3.1.1 | 1154880.3.518.peg | -
L-Asparagine Amidohydrolase / Cyanoamino Acid Metabolism / Nitrogen Metabolism Ec:3.5.1.1 Ec:3.5.1.38 | L-asparagine + H2O -> L-aspartate + Ammonium | cytosol | 3.5.1.38 | 1154880.3.2107_15.peg | -
Aspartate Transaminase | 2-Oxoglutarate + L-aspartate <-> L-glutamate + Oxaloacetate | cytosol | 2.6.1.1 | 1154880.3.2331.peg | -